Pathway: Pinene, camphor and geraniol degradation - Salmonella enterica subsp. enterica serovar Gallinarum/pullorum CDC1983-67
KEGG pathway sega00907
Organism: Salmonella enterica subsp. enterica serovar Gallinarum/pullorum CDC1983-67 (Prokaryotes > Bacteria > Enterobacteria > Salmonella)
Genes are placed on KEGG's reference pathway by orthology. The organism may not use every step.
Class: Metabolism > Metabolism of terpenoids and polyketides

[Reactions]
- Geraniol => Geranial. Geraniol + NADP+ <=> Geranial + NADPH + H+ (R03581, EC 1.1.1.183). Catalysed by alcohol/geraniol dehydrogenase (NADP+): yjgB (SPUCDC_4448).
- 7-Methyl-3-oxo-6-octenoyl-CoA => 5-Methylhex-4-enoyl-CoA. 7-Methyl-3-oxo-6-octenoyl-CoA + CoA <=> 5-Methylhex-4-enoyl-CoA + Acetyl-CoA (R08091, EC 2.3.1.16). Catalysed by acetyl-CoA acyltransferase: yfcY (SPUCDC_0495), fadA (SPUCDC_3436).
- (2E)-5-Methylhexa-2,4-dienoyl-CoA => 3-Hydroxy-5-methylhex-4-enoyl-CoA. (2E)-5-Methylhexa-2,4-dienoyl-CoA + H2O <=> 3-Hydroxy-5-methylhex-4-enoyl-CoA (R08093, EC 4.2.1.17). Catalysed by 3-hydroxyacyl-CoA dehydrogenase / enoyl-CoA hydratase / 3-hydroxybutyryl-CoA epimerase: yfcX (SPUCDC_0496); 3-hydroxyacyl-CoA dehydrogenase / enoyl-CoA hydratase / 3-hydroxybutyryl-CoA epimerase / enoyl-CoA isomerase: fadB (SPUCDC_3435).
- 3-Hydroxy-5-methylhex-4-enoyl-CoA => 5-Methyl-3-oxo-4-hexenoyl-CoA. 3-Hydroxy-5-methylhex-4-enoyl-CoA + NAD+ <=> 5-Methyl-3-oxo-4-hexenoyl-CoA + NADH + H+ (R08094, EC 1.1.1.35). Catalysed by 3-hydroxyacyl-CoA dehydrogenase / enoyl-CoA hydratase / 3-hydroxybutyryl-CoA epimerase: yfcX; 3-hydroxyacyl-CoA dehydrogenase / enoyl-CoA hydratase / 3-hydroxybutyryl-CoA epimerase / enoyl-CoA isomerase: fadB.
- 5-Methyl-3-oxo-4-hexenoyl-CoA => 3-Methylcrotonyl-CoA. 5-Methyl-3-oxo-4-hexenoyl-CoA + CoA <=> 3-Methylcrotonyl-CoA + Acetyl-CoA (R08095, EC 2.3.1.16). Catalysed by acetyl-CoA acyltransferase: yfcY, fadA.
- cis-2-Methyl-5-isopropylhexa-2,5-dienoyl-CoA => 3-Hydroxy-2,6-dimethyl-5-methylene-heptanoyl-CoA. cis-2-Methyl-5-isopropylhexa-2,5-dienoyl-CoA + H2O <=> 3-Hydroxy-2,6-dimethyl-5-methylene-heptanoyl-CoA (R06411, EC 4.2.1.17). Catalysed by 3-hydroxyacyl-CoA dehydrogenase / enoyl-CoA hydratase / 3-hydroxybutyryl-CoA epimerase: yfcX; 3-hydroxyacyl-CoA dehydrogenase / enoyl-CoA hydratase / 3-hydroxybutyryl-CoA epimerase / enoyl-CoA isomerase: fadB.
- trans-2-Methyl-5-isopropylhexa-2,5-dienoyl-CoA => 3-Hydroxy-2,6-dimethyl-5-methylene-heptanoyl-CoA. trans-2-Methyl-5-isopropylhexa-2,5-dienoyl-CoA + H2O <=> 3-Hydroxy-2,6-dimethyl-5-methylene-heptanoyl-CoA (R06412, EC 4.2.1.17). Catalysed by 3-hydroxyacyl-CoA dehydrogenase / enoyl-CoA hydratase / 3-hydroxybutyryl-CoA epimerase: yfcX; 3-hydroxyacyl-CoA dehydrogenase / enoyl-CoA hydratase / 3-hydroxybutyryl-CoA epimerase / enoyl-CoA isomerase: fadB.
- Nerol => cis-Citral. Nerol + NADP+ <=> cis-Citral + NADPH + H+ (R08083, EC 1.1.1.183). Catalysed by alcohol/geraniol dehydrogenase (NADP+): yjgB.

[Compounds on the reference map, across all species]
Acetyl-CoA; 2-Methylpropanoyl-CoA; (+)-Camphor; (-)-Camphor; 3-(4-Methylpent-3-en-1-yl)pent-2-enedioyl-CoA; Geranial; Geraniol; Geranoyl-CoA; alpha-Pinene-oxide; 5-Oxo-1,2-campholide; (+)-Bornane-2,5-dione; 3-Methylcrotonyl-CoA; (+)-exo-5-Hydroxycamphor; (Z)-2-Methyl-5-isopropylhexa-2,5-dienal; 3-Hydroxy-3-(4-methylpent-3-en-1-yl)glutaryl-CoA; [(1R)-2,2,3-Trimethyl-5-oxocyclopent-3-enyl]acetyl-CoA; cis-Citral; (R)-(+)-Citronellal; beta-Citronellol; Nerol; alpha-Pinene; Pinocarvone; (S)-(-)-Citronellal; (-)-Citronellol; Myrtenol; Myrtenal; Myrtenic acid; Pinocarveol; trans-2-Methyl-5-isopropylhexa-2,5-dienal; trans-2-Methyl-5-isopropylhexa-2,5-dienoic acid; cis-2-Methyl-5-isopropylhexa-2,5-dienoic acid; trans-2-Methyl-5-isopropylhexa-2,5-dienoyl-CoA; cis-2-Methyl-5-isopropylhexa-2,5-dienoyl-CoA; 3-Hydroxy-2,6-dimethyl-5-methylene-heptanoyl-CoA; 2,6-Dimethyl-5-methylene-3-oxo-heptanoyl-CoA; 3-Isopropylbut-3-enoyl-CoA; 3-Isopropyl-3-butenoic acid; Geranic acid; Citronellate; Citronellyl-CoA; trans-Geranyl-CoA; 7-Methyl-3-oxo-6-octenoyl-CoA; (2E)-5-Methylhexa-2,4-dienoyl-CoA; 3-Hydroxy-5-methylhex-4-enoyl-CoA; 5-Methylhex-4-enoyl-CoA; 5-Methyl-3-oxo-4-hexenoyl-CoA; [(1R)-2,2,3-Trimethyl-5-oxocyclopent-3-enyl]acetate; Bornane-2,6-dione; [(2R)-3,3,4-Trimethyl-6-oxo-3,6-dihydro-1H-pyran-2-yl]acetyl-CoA; (+)-6-exo-Hydroxycamphor; (+)-6-endo-Hydroxycamphor; [(1S)-4-Hydroxy-2,2,3-trimethylcyclopent-3-enyl]acetate; (-)-Bornane-2,5-dione; (-)-5-Oxo-1,2-campholide; (-)-3-exo-Hydroxycamphor

[Related pathways]
- Valine, leucine and isoleucine degradation
